Pathway: Two-component system - Burkholderia mallei NCTC 10229
KEGG pathway bml02020
Organism: Burkholderia mallei NCTC 10229 (Prokaryotes > Bacteria > Betaproteobacteria > Burkholderia)
Genes are placed on KEGG's reference pathway by orthology. The organism may not use every step.
Class: Environmental Information Processing > Signal transduction

Interactions and regulation (reference wiring, genes placed by orthology):
  Key: -> activation, -| inhibition, => induced expression, =| repressed expression, --- binding, -+- dissociation, ..> indirect effect, -/- lost interaction, ... state change.
  Orthophosphate is linked to phoR (relation type not given)
  phoR -> phoB/BMA10229_1973 [phoB] (phosphorylation)
  phoB/BMA10229_1973 [phoB] => BMA10229_A2020 [ALP]/BMA10229_A2021 [ALP]
  Nitrate/Nitrite is linked to narX (relation type not given)
  narX -> BMA10229_A3072 [narL]/BMA10229_1378 [narL] (phosphorylation)
  BMA10229_A3072 [narL]/BMA10229_1378 [narL] => narG; narH; narJ; narI
  Potassium cation is linked to BMA10229_A3024 [envZ]/BMA10229_A3324 [envZ] (relation type not given)
  BMA10229_A3024 [envZ]/BMA10229_A3324 [envZ] -> risA/ompR (phosphorylation)
  Copper is linked to irlS (relation type not given)
  irlS -> irlR (phosphorylation)
  irlR => BMA10229_A2047 [cusB]; BMA10229_A2046 [cusA]
  kdpE => kdpA; kdpB; kdpC
  tctE/BMA10229_A1852 [tctE] -> BMA10229_0114 [tctD]/BMA10229_A1851 [tctD] (phosphorylation)
  glnD -> glnB_1
  glnB_1 -> ntrB
  ntrB -> ntrC (phosphorylation)
  ntrC => glnA/BMA10229_A2930 [glnA]
  Nitrogen is linked to ntrB and BMA10229_A2281 [ntrY] (relation type not given)
  BMA10229_A2281 [ntrY] -> BMA10229_A2282 [ntrX] (phosphorylation)
  dctD/BMA10229_1510 [dctD] => dctA/BMA10229_A1238 [dctA]
  the complex of cheA + BMA10229_2116 [aer] group (BMA10229_2116 [aer], BMA10229_A2390 [aer], BMA10229_A2030 [tsr], BMA10229_A1686 [tsr], BMA10229_1155 [tsr], BMA10229_A0417 [mcp], BMA10229_A1435 [mcp], BMA10229_A0232 [mcp]) + cheW-1/cheW-2 -> cheY/BMA10229_A1683 [cheY]; cheB (phosphorylation)
  cheB -| BMA10229_2116 [aer] group (demethylation)
  cheR -> BMA10229_2116 [aer] group (methylation)
  the complex of BMA10229_1594 [wspA] + BMA10229_1595 [wspB]/BMA10229_1597 [wspD] + BMA10229_1598 [wspE] -> BMA10229_1599 [wspF] (phosphorylation)
  BMA10229_1599 [wspF] -| BMA10229_1594 [wspA] (demethylation)
  BMA10229_1596 [wspC] -> BMA10229_1594 [wspA] (methylation)
  BMA10229_A2176 [regB] -> BMA10229_A2175 [regA] (phosphorylation)
  BMA10229_A2175 [regA] => BMA10229_A1745 [CYC]/BMA10229_A2950 [CYC]; petA; petB; petC; cydA/BMA10229_1126 [cydA]; cydB; BMA10229_A1443 [cydX]
  BMA10229_A2102 [flgM] -| fliA

Genes:
  phoR (BMA10229_A0571): histidine protein kinase PhoR [K07636; EC 2.7.13.3]
  phoB (BMA10229_A0572): phosphate regulon transcriptional regulatory protein PhoB [K07657]
  BMA10229_1973: DNA-binding response regulator [K07657]
  BMA10229_A2020: alkaline phosphatase family protein [K01077; EC 3.1.3.1]
  BMA10229_A2021: alkaline phosphatase family protein [K01077; EC 3.1.3.1]
  pstS (BMA10229_A0577): phosphate ABC transporter, periplasmic phosphate-binding protein [K02040]
  BMA10229_A3024: putative osmolarity sensor protein EnvZ [K07638; EC 2.7.13.3]
  BMA10229_A3324: sensor histidine kinase RisS [K07638; EC 2.7.13.3]
  risA (BMA10229_A3325): DNA-binding response regulator RisA [K07659]
  ompR (BMA10229_A3023): DNA-binding response regulator OmpR [K07659]
  BMA10229_A2811: serine protease, MucD [K04771; EC 3.4.21.107]
  BMA10229_A2439: serine protease [K04771; EC 3.4.21.107]
  irlS (BMA10229_0403): sensor histidine kinase IrlS [K07644; EC 2.7.13.3]
  irlR (BMA10229_0402): transcriptional activator IrlR [K07665]
  BMA10229_A2047: efflux transporter, RND family, MFP subunit [K07798]
  BMA10229_A2046: heavy metal RND efflux transporter, CzcA family [K07787]
  BMA10229_A1679: flagellar transcriptional activator FlhD [K02403]
  flhC (BMA10229_A1680): flagellar transcriptional activator FlhC [K02402]
  fliC (BMA10229_A1671): flagellin protein [K02406]
  fliA (BMA10229_A1699): RNA polymerase sigma factor for flagellar operon FliA [K02405]
  motA (BMA10229_A1681): chemotaxis protein MotA [K02556]
  kdpE (BMA10229_A0779): DNA-binding response regulator KdpE [K07667]
  kdpA (BMA10229_A0784): K+-transporting ATPase, A subunit [K01546]
  kdpB (BMA10229_A0783): K+-transporting ATPase, B subunit [K01547; EC 7.2.2.6]
  kdpC (BMA10229_A0782): K+-transporting ATPase, C subunit [K01548]
  tctE (BMA10229_0115): sensor histidine kinase [K07649; EC 2.7.13.3]
  BMA10229_A1852: sensor histidine kinase [K07649; EC 2.7.13.3]
  BMA10229_0114: DNA-binding response regulator TctD [K07774]
  BMA10229_A1851: DNA-binding response regulator [K07774]
  BMA10229_A1431: cytochrome c assembly family protein [K02259; EC 1.17.99.9]
  sacB (BMA10229_1010): levansucrase [K00692; EC 2.4.1.10]
  dnaA (BMA10229_A2237): chromosomal replication initiator protein DnaA [K02313]
  BMA10229_A0317: acriflavine resistance protein E precursor [K18094]
  BMA10229_A0316: multidrug resistance protein mdtF [K18095]
  dppX (BMA10229_0517): D-Ala-D-Ala dipeptidase [K08641; EC 3.4.13.22]
  BMA10229_1253: putative citrate lyase, beta subunit [K01644; EC 4.1.3.34]
  BMA10229_1825: putative lyase [K01644; EC 4.1.3.34]
  narX (BMA10229_A3073): nitrate/nitrite sensor protein NarX [K07673; EC 2.7.13.3]
  BMA10229_A3072: DNA-binding response regulator NarL [K07684]
  BMA10229_1378: DNA-binding response regulator, LuxR family [K07684]
  narG (BMA10229_A3077): nitrate reductase, alpha subunit [K00370; EC 1.7.5.1, 1.7.99.-]
  narH (BMA10229_A3076): nitrate reductase, beta subunit [K00371; EC 1.7.5.1, 1.7.99.-]
  narI (BMA10229_A3074): respiratory nitrate reductase, gamma subunit [K00374; EC 1.7.5.1, 1.7.99.-]
  narJ (BMA10229_A3075): nitrate reductase molybdenum cofactor assembly chaperone [K00373]
  BMA10229_0176: sensory box histidine kinase/response regulator [K07675; EC 2.7.13.3]
  BMA10229_A0473: DNA-binding response regulator [K07687]
  BMA10229_A2875: fatty acid desaturase domain protein [K10255; EC 1.14.19.23, 1.14.19.45]
  BMA10229_A0475: conserved hypothetical protein [K27078]
  BMA10229_A0479: conserved hypothetical protein [K27078]
  BMA10229_A2994: conserved hypothetical protein [K27078]
  BMA10229_A2995: putative liporotein [K27078]
  BMA10229_A0481: conserved hypothetical protein [K27078]
  BMA10229_A0480: conserved hypothetical protein [K27078]
  BMA10229_A2993: conserved hypothetical protein [K07346]
  BMA10229_A0315: hypothetical fimbrial chaperone yfcS precursor [K07346]
  BMA10229_A0478: putative fimbrial assembly chaperone [K07346]
  BMA10229_A2992: fimbrial usher protein [K07347]
  BMA10229_A0477: fimbrial usher family protein [K07347]
  BMA10229_A0339: putative fimbriae assembly-related protein [K02651]
  BMA10229_A0337: Flp pilus assembly CpaB [K02279]
  BMA10229_A0117: type II/III secretion system protein [K02280]
  BMA10229_A0336: putative type II secretion system protein [K02280]
  BMA10229_A0118: conserved hypothetical protein [K02282]
  BMA10229_A0334: putative fimbriae assembly-related protein [K02282]
  BMA10229_A0333: CpaF [K02283; EC 7.4.2.8]
  BMA10229_A0120: putative membrane protein [K12510]
  BMA10229_A0332: putative membrane protein [K12510]
  BMA10229_A0121: putative membrane protein [K12511]
  BMA10229_A0122: TPR domain protein [K27079]
  BMA10229_A0124: conserved hypothetical protein [K27080]
  BMA10229_1697: conserved hypothetical protein [K27080]
  glnD (BMA10229_A3252): protein-P-II uridylyltransferase [K00990; EC 2.7.7.59]
  glnB_1 (BMA10229_A3013): nitrogen regulatory protein P-II [K04751]
  ntrB (BMA10229_A3068): nitrogen regulation protein NR(II) [K07708; EC 2.7.13.3]
  ntrC (BMA10229_A3069): nitrogen regulation protein NR(I) [K07712]
  BMA10229_A2930: glutamine synthetase family protein [K01915; EC 6.3.1.2]
  glnA (BMA10229_A3067): glutamine synthetase, type I [K01915; EC 6.3.1.2]
  BMA10229_A2281: putative nitrogen regulation protein NtrY [K13598; EC 2.7.13.3]
  BMA10229_A2282: DNA-binding response regulator [K13599]
  BMA10229_A0091: acetyl-CoA C-acyltransferase [K00626; EC 2.3.1.9]
  phbA (BMA10229_A0086): acetyl-CoA acetyltransferase [K00626; EC 2.3.1.9]
  BMA10229_A3378: thiolase family protein [K00626; EC 2.3.1.9]
  BMA10229_A2010: acetyl-CoA C-acetyltransferase family protein [K00626; EC 2.3.1.9]
  BMA10229_A1823: putative beta-ketothiolase [K00626; EC 2.3.1.9]
  dctD (BMA10229_A1392): C4-dicarboxylate transport transcriptional regulatory protein DctD [K10126]
  BMA10229_1510: C4-dicarboxylate transport transcriptional regulatory protein [K10126]
  dctA (BMA10229_A1389): aerobic C4-dicarboxylate transport protein DctA [K11103]
  BMA10229_A1238: aerobic C4-dicarboxylate transport protein [K11103]
  rpoN (BMA10229_A1514): RNA polymerase sigma-54 factor [K03092]
  cheR (BMA10229_A1687): chemotaxis protein methyltransferase CheR [K00575; EC 2.1.1.80]
  BMA10229_A0417: putative methyl-accepting chemotaxis protein [K03406]
  BMA10229_A1435: methyl-accepting chemotaxis protein [K03406]
  BMA10229_A0232: methyl-accepting chemotaxis protein [K03406]
  BMA10229_A2030: putative methyl-accepting chemotaxis protein [K05874]
  BMA10229_A1686: putative methyl-accepting chemotaxis protein [K05874]
  BMA10229_1155: methyl-accepting chemotaxis protein [K05874]
  BMA10229_2116: methyl-accepting chemotaxis protein [K03776]
  BMA10229_A2390: methyl-accepting chemotaxis protein [K03776]
  cheW-1 (BMA10229_A0231): chemotaxis protein CheW [K03408]
  cheW-2 (BMA10229_A1685): chemotaxis protein CheW [K03408]
  cheA (BMA10229_A1684): chemotaxis protein CheA [K03407; EC 2.7.13.3]
  BMA10229_A1683: chemotaxis response regulator [K03413]
  cheY (BMA10229_A1690): chemotaxis response regulator CheY [K03413]
  cheB (BMA10229_A1689): protein-glutamate methylesterase CheB [K03412; EC 3.1.1.61, 3.5.1.44]
  BMA10229_1596: CheR methyltransferase, SAM binding/TPR domain protein [K13486]
  BMA10229_1594: putative methyl-accepting chemotaxis protein [K13487]
  BMA10229_1595: cheW domain protein [K13488]
  BMA10229_1597: chemotaxis protein cheW [K13489]
  BMA10229_1598: putative chemotaxis sensor histidine kinase [K13490]
  BMA10229_1599: hypothetical protein [K13491; EC 3.1.1.61]
  gltL (BMA10229_A1208): glutamate/aspartate ABC transporter, ATP-binding protein [K10004; EC 7.4.2.1]
  gltK (BMA10229_A1209): glutamate/aspartate ABC transporter, permease protein GltK [K10002]
  gltJ (BMA10229_A1210): glutamate/aspartate ABC transporter, permease protein GltJ [K10003]
  glsA (BMA10229_0029): glutaminase A [K01425; EC 3.5.1.2]
  BMA10229_A2176: sensor histidine kinase [K15011; EC 2.7.13.3]
  BMA10229_A2175: DNA-binding response regulator, Fis family [K15012]
  petA (BMA10229_A1805): ubiquinol-cytochrome c reductase, iron-sulfur subunit [K00411; EC 7.1.1.8]
  petB (BMA10229_A1806): ubiquinol-cytochrome c reductase, cytochrome b [K00412]
  petC (BMA10229_A1807): ubiquinol-cytochrome c reductase, cytochrome c1 [K00413]
  BMA10229_A1745: cytochrome c family protein [K08738]
  BMA10229_A2950: cytochrome c family protein [K08738]
  cydA (BMA10229_A1441): cytochrome d ubiquinol oxidase, subunit I [K00425; EC 7.1.1.7]
  BMA10229_1126: ubiquinol oxidase family protein [K00425; EC 7.1.1.7]
  cydB (BMA10229_A1442): cytochrome d ubiquinol oxidase, subunit II [K00426; EC 7.1.1.7]
  cydB (BMA10229_1127): cytochrome d ubiquinol oxidase, subunit II [K00426; EC 7.1.1.7]
  BMA10229_A1443: cyd operon protein YbgT [K00424; EC 7.1.1.7]
  BMA10229_0269: putative outer membrane protein TolC [K12340]
  BMA10229_A1721: type I secretion outer membrane protein, TolC family [K12340]
  BMA10229_A1078: capsular polysaccharide biosynthesis/export periplasmic protein [K01991]
  BMA10229_A2192: capsular polysaccharide biosynthesis/export periplasmic protein [K01991]
  ptpA (BMA10229_A3101): low molecular weight protein-tyrosine-phosphatase [K25307; EC 3.1.3.48]
  BMA10229_1524: putative exopolysaccharide tyrosine-protein kinase [K16692; EC 2.7.10.3]
  bpsI (BMA10229_0609): autoinducer synthase BpsI [K13061; EC 2.3.1.184]
  bpsR (BMA10229_0607): autoinducer-binding transcriptional regulator BpsR [K19666]
  BMA10229_0420: RNA polymerase sigma-70 factor, ECF family [K23514]
  BMA10229_A2102: putative negative regulator of flagellin synthesis FlgM [K02398]
